One subsystem of AGORA2 Salmonella enterica subsp enterica serovar Schwarzengrund str SL480, a genome-scale metabolic model of Salmonella enterica subsp enterica serovar Schwarzengrund str SL480, version 2.01: 11 reactions and 11 genes.

reaction | equation | compartment | EC | gene rule | PMID
(S)-3-Hydroxybutanoyl-coa[c] 3-epimerase | (S)-3-hydroxybutanoyl-CoA(4-) <=> (R)-3-hydroxybutanoyl-CoA(4-) | cytosol | 5.1.2.3 | (SESB_RS12390 or SESB_RS16945) or (SESB_RS16945 or SESB_RS12390) | -
(R)-3-Hydroxybutanoate:NAD+ oxidoreductase | (R)-3-hydroxybutyrate + Nicotinamide adenine dinucleotide <=> Acetoacetate + proton + Nicotinamide adenine dinucleotide - reduced | cytosol | 1.1.1.30 | SESB_RS06075 | -
Acetyl-CoA:acetoacetyl-CoA transferase, reversible | Acetoacetyl-CoA + Acetate <=> Acetoacetate + Acetyl-CoA | cytosol | 2.8.3.8 | SESB_RS21685 and SESB_RS21685 | -
acetyl-CoA: 4-hydroxybutanoate CoA transferase | 4-Hydroxybutanoate + Acetyl-CoA <=> 4-Hydroxybutyryl-CoA + Acetate | cytosol | 2.8.3.- | SESB_RS15240 | -
Acetyl-CoA:butyrate-CoA transferase, reversible | Acetate + Butanoyl-CoA <=> Acetyl-CoA + Butyrate | cytosol | 2.8.3.8 | SESB_RS21685 and SESB_RS21685 | -
Glutaconyl-1-CoA carboxy-lyase | Glutaconoyl-CoA <=> crotonoyl-CoA(4-) + Carbon dioxide | cytosol | - | WP_001180876.1 | -
acyl-CoA dehydrogenase (butanoyl-CoA) | crotonoyl-CoA(4-) + proton + Nicotinamide adenine dinucleotide - reduced <=> Butanoyl-CoA + Nicotinamide adenine dinucleotide | cytosol | 1.3.8.1 | SESB_RS17530 | -
glutaryl-CoA dehydrogenase | Flavin adenine dinucleotide oxidized + glutaryl-CoA(5-) + proton => crotonoyl-CoA(4-) + Carbon dioxide + Flavin adenine dinucleotide reduced | cytosol | 1.3.8.6 | - | -
Hydroxymethylglutaryl-CoA lyase | Hydroxymethylglutaryl-CoA => Acetoacetate + Acetyl-CoA | cytosol | 4.1.3.4 | SESB_RS15250 | -
succinate-semialdehyde dehydrogenase (NAD), reversible | Water + Nicotinamide adenine dinucleotide + Succinic semialdehyde <=> 2 proton + Nicotinamide adenine dinucleotide - reduced + Succinate | cytosol | 1.2.1.16, 1.2.1.24 | SESB_RS00525 or SESB_RS04605 | -
succinate-semialdehyde dehydrogenase (NADP), reversible | Water + Nicotinamide adenine dinucleotide phosphate + Succinic semialdehyde <=> 2 proton + Nicotinamide adenine dinucleotide phosphate - reduced + Succinate | cytosol | 1.2.1.16 | SESB_RS18085 | -

Subsystem: Butanoate metabolism